A KEGG organism pathway
Organism: Lacticaseibacillus paracasei W56 (Prokaryotes > Bacteria > Bacilli > Lacticaseibacillus)
Projected from a reference pathway through KEGG orthologs, so not all of it need apply to this organism.

Reaction sequence 1:
1. Dimethylallyl diphosphate + Isopentenyl diphosphate => Geranyl diphosphate. Dimethylallyl diphosphate + Isopentenyl diphosphate <=> Diphosphate + Geranyl diphosphate (R01658, EC 2.5.1.1). Catalysed by geranylgeranyl diphosphate synthase, type II: ispA (BN194_18180).
2. Geranyl diphosphate + Isopentenyl diphosphate => trans,trans-Farnesyl diphosphate. Geranyl diphosphate + Isopentenyl diphosphate <=> Diphosphate + trans,trans-Farnesyl diphosphate (R02003, EC 2.5.1.10). Catalysed by geranylgeranyl diphosphate synthase, type II: ispA.
3. trans,trans-Farnesyl diphosphate + Isopentenyl diphosphate => Geranylgeranyl diphosphate. trans,trans-Farnesyl diphosphate + Isopentenyl diphosphate <=> Diphosphate + Geranylgeranyl diphosphate (R02061, EC 2.5.1.29). Catalysed by geranylgeranyl diphosphate synthase, type II: ispA.

Reaction sequence 2 (genes listed for only part of it):
1. Acetyl-CoA <=> Acetoacetyl-CoA. Reaction R00238. No gene is listed for this step.
2. Acetoacetyl-CoA + Acetyl-CoA => (S)-3-Hydroxy-3-methylglutaryl-CoA. (S)-3-Hydroxy-3-methylglutaryl-CoA + CoA <=> Acetyl-CoA + H2O + Acetoacetyl-CoA (R01978, EC 2.3.3.10). Catalysed by hydroxymethylglutaryl-CoA synthase: hmgCS1 (BN194_19680).
3. (S)-3-Hydroxy-3-methylglutaryl-CoA => (R)-Mevalonate. Reaction R02082. No gene is listed for this step.
4. (R)-Mevalonate => (R)-5-Phosphomevalonate. ATP + (R)-Mevalonate <=> ADP + (R)-5-Phosphomevalonate (R02245, EC 2.7.1.36). Catalysed by mevalonate kinase: BN194_16820.
5. (R)-5-Phosphomevalonate => (R)-5-Diphosphomevalonate. ATP + (R)-5-Phosphomevalonate <=> ADP + (R)-5-Diphosphomevalonate (R03245, EC 2.7.4.2). Catalysed by phosphomevalonate kinase: mvk (BN194_12270).
6. (R)-5-Diphosphomevalonate => Isopentenyl diphosphate. ATP + (R)-5-Diphosphomevalonate <=> ADP + Orthophosphate + Isopentenyl diphosphate + CO2 (R01121, EC 4.1.1.33). Catalysed by diphosphomevalonate decarboxylase: mvd1 (BN194_16830).
7. Isopentenyl diphosphate <=> Dimethylallyl diphosphate (R01123, EC 5.3.3.2). Catalysed by isopentenyl-diphosphate Delta-isomerase: fni (BN194_16840).

Further reactions:
* (S)-3-Hydroxy-3-methylglutaryl-CoA <=> (R)-Mevalonate. (R)-Mevalonate + CoA + 2 NAD+ <=> (S)-3-Hydroxy-3-methylglutaryl-CoA + 2 NADH + 2 H+ (R02081, EC 1.1.1.88). Catalysed by hydroxymethylglutaryl-CoA reductase: mvaA (BN194_19690).
* 4-(Cytidine 5'-diphospho)-2-C-methyl-D-erythritol => 2-Phospho-4-(cytidine 5'-diphospho)-2-C-methyl-D-erythritol. 4-(Cytidine 5'-diphospho)-2-C-methyl-D-erythritol + ATP <=> 2-Phospho-4-(cytidine 5'-diphospho)-2-C-methyl-D-erythritol + ADP (R05634, EC 2.7.1.148). Catalysed by 4-diphosphocytidyl-2-C-methyl-D-erythritol kinase: ispE (BN194_27000).
* trans,trans-Farnesyl diphosphate => di-trans,poly-cis-Undecaprenyl diphosphate. trans,trans-Farnesyl diphosphate + 8 Isopentenyl diphosphate <=> di-trans,poly-cis-Undecaprenyl diphosphate + 8 Diphosphate (R06447, EC 2.5.1.31). Catalysed by undecaprenyl diphosphate synthase: uppS (BN194_17640).

Name of this pathway: Terpenoid backbone biosynthesis - Lacticaseibacillus paracasei W56
KEGG pathway lcw00900
Class: Metabolism > Metabolism of terpenoids and polyketides

Modules complete in this genome:
* C10-C20 isoprenoid biosynthesis, bacteria (M00364)
